Tropane, piperidine and pyridine alkaloid biosynthesis in Paenibacillus mucilaginosus K02
Subsystem of Path2Models BMID000000142452, a genome-scale metabolic model of Paenibacillus mucilaginosus K02. It holds 4 reactions and 3 genes.
The model assigns no subsystems; reactions are grouped by the KEGG pathway of their KEGG reaction, so a group may be only a fragment of its pathway. Arrows are two-way because the pipeline did not curate directions.

1. L-Phenylalanine:2-oxoglutarate aminotransferase, EC 2.6.1.1, 2.6.1.24, 2.6.1.42, 2.6.1.5, 2.6.1.57, 2.6.1.58, 2.6.1.60, 2.6.1.7, 2.6.1.9
   2-oxoglutarate + L-phenylalanine <=> keto-phenylpyruvate + L-glutamate  (intracellular)
   Genes: B2K_15410 or B2K_34970

2. L-phenylalanine:pyruvate aminotransferase, EC 2.6.1.58
   pyruvate + L-phenylalanine <=> keto-phenylpyruvate + L-alanine zwitterion  (intracellular)
   Genes: B2K_15410 or B2K_34970

3. primary-amine oxidase, EC 1.4.3.21, 1.4.3.6
   H(+) + NH4(+) + 1-methylpyrrolinium + hydrogen peroxide <=> H(+) + N-methylputrescinium(2+) + dioxygen  (intracellular)
   Genes: B2K_33315

4. primary-amine oxidase, EC 1.4.3.21
   H(+) + H2O + dioxygen + cadaverine <=> H(+) + NH4(+) + hydrogen peroxide + 5-aminopentanal  (intracellular)
   Genes: B2K_33315

Genes: B2K_15410, B2K_34970, B2K_33315